Pathway: Aminobenzoate degradation - Magnetospirillum sp. ME-1
KEGG pathway magn00627
Organism: Magnetospirillum sp. ME-1 (Prokaryotes > Bacteria > Alphaproteobacteria > Magnetospirillum)
Derived from the reference map by orthology, which does not show that the pathway is active here.
Class: Metabolism > Xenobiotics biodegradation and metabolism

Reactions:
Anthranilate => Anthraniloyl-CoA. ATP + Anthranilate + CoA <=> AMP + Diphosphate + Anthraniloyl-CoA (R00982, EC 6.2.1.32). Catalysed by 2-aminobenzoate-CoA ligase: WV31_07975, WV31_20530.
Anthraniloyl-CoA => 2-Amino-5-oxocyclohex-1-enecarbonyl-CoA. Anthraniloyl-CoA + Oxygen + 2 NADH + 2 H+ <=> 2-Amino-5-oxocyclohex-1-enecarbonyl-CoA + H2O + 2 NAD+ (R03998, EC 1.14.13.40). Catalysed by anthraniloyl-CoA monooxygenase: WV31_20535.
Anthraniloyl-CoA => 2-Amino-5-oxocyclohex-1-enecarbonyl-CoA. Anthraniloyl-CoA + Oxygen + 2 NADPH + 2 H+ <=> 2-Amino-5-oxocyclohex-1-enecarbonyl-CoA + H2O + 2 NADP+ (R03999, EC 1.14.13.40). Catalysed by anthraniloyl-CoA monooxygenase: WV31_20535.
Benzoyl phosphate => Benzoate. Benzoyl phosphate + H2O <=> Benzoate + Orthophosphate (R01421, EC 3.6.1.7). Catalysed by acylphosphatase: WV31_13840.
4-Hydroxybenzoate => 4-Hydroxybenzoyl-CoA. ATP + 4-Hydroxybenzoate + CoA <=> AMP + Diphosphate + 4-Hydroxybenzoyl-CoA (R01300, EC 6.2.1.27). Catalysed by 4-hydroxybenzoate-CoA ligase: WV31_19615; 3-hydroxybenzoate/4-hydroxybenzoate---CoA ligase: WV31_08755.
4-Hydroxybenzoyl-CoA => Benzoyl-CoA. 4-Hydroxybenzoyl-CoA + Reduced ferredoxin <=> Benzoyl-CoA + Oxidized ferredoxin + H2O (R05316, EC 1.1.7.1). Catalysed by 4-hydroxybenzoyl-CoA reductase subunit gamma: WV31_19865; 4-hydroxybenzoyl-CoA reductase subunit alpha: WV31_19860; 4-hydroxybenzoyl-CoA reductase subunit beta: WV31_19855.
Benzoate => Benzoyl-CoA. ATP + Benzoate + CoA <=> AMP + Diphosphate + Benzoyl-CoA (R01422, EC 6.2.1.25). Catalysed by 4-hydroxybenzoate-CoA ligase: WV31_19615.
3,4-Dihydroxybenzoate => 4-Carboxy-2-hydroxymuconate semialdehyde. 3,4-Dihydroxybenzoate + Oxygen <=> 4-Carboxy-2-hydroxymuconate semialdehyde (R01632, EC 1.13.11.8). Catalysed by protocatechuate 4,5-dioxygenase, alpha chain: WV31_13630; protocatechuate 4,5-dioxygenase, beta chain: WV31_13635.
Phenol => Catechol. Phenol + Oxygen + NADPH + H+ <=> Catechol + NADP+ + H2O (R00815, EC 1.14.13.7). Catalysed by phenol 2-monooxygenase (NADPH): WV31_12590.
Phenol => 4-Hydroxybenzoate. 4-Hydroxybenzoate <=> Phenol + CO2 (R01238, EC 4.1.1.61). Catalysed by flavin prenyltransferase: WV31_06530.
Crotonoyl-CoA => (S)-3-Hydroxybutanoyl-CoA. (S)-3-Hydroxybutanoyl-CoA <=> Crotonoyl-CoA + H2O (R03026, EC 4.2.1.17). Catalysed by enoyl-CoA hydratase: WV31_02905, WV31_06275.
Benzamide => Benzoate. Benzamide + H2O <=> Benzoate + Ammonia (R05590, EC 3.5.1.4). Catalysed by amidase: WV31_20700.
3-O-Methylgallate => 2-Pyrone-4,6-dicarboxylate. 3-O-Methylgallate + Oxygen <=> 2-Pyrone-4,6-dicarboxylate + Methanol (R04280, EC 1.13.11.8). Catalysed by protocatechuate 4,5-dioxygenase, alpha chain: WV31_13630; protocatechuate 4,5-dioxygenase, beta chain: WV31_13635.
2-Pyrone-4,6-dicarboxylate => (1E)-4-Oxobut-1-ene-1,2,4-tricarboxylate. 2-Pyrone-4,6-dicarboxylate + H2O <=> (1E)-4-Oxobut-1-ene-1,2,4-tricarboxylate (R04277, EC 3.1.1.57). Catalysed by 2-pyrone-4,6-dicarboxylate lactonase: WV31_13610.
Gallate => (1E)-4-Oxobut-1-ene-1,2,4-tricarboxylate. Gallate + Oxygen <=> (1E)-4-Oxobut-1-ene-1,2,4-tricarboxylate (R09565, EC 1.13.11.57, 1.13.11.8). Catalysed by gallate dioxygenase: WV31_13615; protocatechuate 4,5-dioxygenase, alpha chain: WV31_13630; protocatechuate 4,5-dioxygenase, beta chain: WV31_13635.
3-O-Methylgallate => 4-Carboxy-2-hydroxy-6-methoxy-6-oxohexa-2,4-dienoate. 3-O-Methylgallate + Oxygen <=> 4-Carboxy-2-hydroxy-6-methoxy-6-oxohexa-2,4-dienoate (R09272, EC 1.13.11.8). Catalysed by protocatechuate 4,5-dioxygenase, alpha chain: WV31_13630; protocatechuate 4,5-dioxygenase, beta chain: WV31_13635.
2-Hydroxy-2-hydropyrone-4,6-dicarboxylate + NAD+ <=> 2-Pyrone-4,6-dicarboxylate + NADH + H+ (R04278, EC 1.1.1.312). Catalysed by 2-hydroxy-4-carboxymuconate semialdehyde hemiacetal dehydrogenase: WV31_13620.
2-Hydroxy-2-hydropyrone-4,6-dicarboxylate + NADP+ <=> 2-Pyrone-4,6-dicarboxylate + NADPH + H+ (R04279, EC 1.1.1.312). Catalysed by 2-hydroxy-4-carboxymuconate semialdehyde hemiacetal dehydrogenase: WV31_13620.
